Pyruvate metabolism in Cutibacterium acnes HL096PA1
Subsystem of 1134454.3 (emmamglass/ProbioticsAndWomensHealth), a genome-scale metabolic model of Cutibacterium acnes HL096PA1. It holds 10 reactions and 19 genes.
The model file names no subsystems; reactions are grouped by the subsystem or pathway that their identifiers have in BiGG, VMH, KEGG or MetaCyc, so a group may be only a fragment of its pathway.
Identifiers like aeq:AEQU_1523 are KEGG genes, often of other species, which seem to stand in for this genome's matching genes.

1. Glyoxalase Ii (rxn33079_c), EC 3.1.2.6
   (R)-S-Lactoylglutathione + H2O <=> GSH + D-Lactate + H+  (cytosol)
   Genes: aeq:AEQU_1523 or carc:NY10_1788 or paw:PAZ_c12170

2. D-Lactate Dehydrogenase (rxn34235_c), EC 1.1.1.28
   NAD + D-Lactate <=> NADH + Pyruvate + H+  (cytosol)
   Genes: cac:CA_C2691 or panp:PSNIH2_07865 or xor:XOC_0827 or cac:CA_C1543

3. 'malic' enzyme (rxn37872_c), EC 1.1.1.38, 1.1.1.39
   L-Malate + NAD <=> NADH + CO2 + Pyruvate  (cytosol)
   Genes: mmar:MODMU_0218 or pach:PAGK_0335 or pacc:PAC1_04700

4. Pyruvate:Ubiquinone Oxidoreductase (rxn02253_c), EC 1.2.5.1
   Ferricytochrome b1 + H2O + Pyruvate <=> Ferrocytochrome b1 + CO2 + Acetate + 2 H+  (cytosol)
   Genes: pac:PPA1468

5. ATP:acetate adenylyltransferase (rxn32413_c), EC 6.2.1.1
   ATP + Acetate => Acetyl adenylate + PPi  (cytosol)
   Genes: acij:JS278_01937 or msv:Mesil_1587 or pra:PALO_06515 or paw:PAZ_c09470

6. Acetyl Adenylate:Coa Acetyltransferase (rxn33484_c), EC 6.2.1.1
   CoA + Acetyl adenylate <=> AMP + Acetyl-CoA + H+  (cytosol)
   Genes: acij:JS278_01937 or msv:Mesil_1587 or pra:PALO_06515 or paw:PAZ_c09470

7. Acetyl-CoA hydrolase (rxn30335_c), EC 3.1.2.1
   H2O + Acetyl-CoA => Acetate + CoA + H+  (cytosol)
   Genes: rle:pRL90030

8. NTP:pyruvate O2-phosphotransferase (rxn01667_c), EC 2.7.1.40
   NTP + Pyruvate <=> NDP + Phosphoenolpyruvate + H+  (cytosol)
   Genes: pak:HMPREF0675_3837

9. Phosphoenolpyruvate Carboxykinase (Pyrophosphate) (rxn32303_c), EC 4.1.1.38
   PPi + Oxaloacetate <=> Phosphate + CO2 + Phosphoenolpyruvate  (cytosol)
   Genes: pach:PAGK_2242

10. Ppdk (rxn20655_c), EC 2.7.9.1
   ATP + Phosphate + Pyruvate => PPi + AMP + Phosphoenolpyruvate + 2 H+  (cytosol)
   Genes: pak:HMPREF0675_5113